KBase model GCF_000612485.1: Valine, leucine and isoleucine biosynthesis
Organism: Bordetella holmesii ATCC 51541
9 reactions and 9 genes.
The model file names no subsystems; reactions are grouped by the subsystem or pathway that their identifiers have in BiGG, VMH, KEGG or MetaCyc, so a group may be only a fragment of its pathway.

1. (S)-2-Aceto-2-hydroxybutanoate:NADP+ oxidoreductase (isomerizing), EC 1.1.1.86, 5.4.99.3
   2-Aceto-2-hydroxybutanoate <-> (R)-3-Hydroxy-3-methyl-2-oxopentanoate  (cytosol)
   Genes: D560_RS15220

2. (R)-2,3-Dihydroxy-3-methylpentanoate:NADP+ oxidoreductase (isomerizing), EC 1.1.1.86
   NADP + 2,3-Dihydroxy-3-methylvalerate <-> NADPH + H+ + (R)-3-Hydroxy-3-methyl-2-oxopentanoate  (cytosol)
   Genes: D560_RS15220

3. L-Valine:pyruvate aminotransferase, EC 2.6.1.66
   Pyruvate + L-Valine <-> L-Alanine + 3-Methyl-2-oxobutanoate  (cytosol)
   Genes: D560_RS13665

4. acetyl-CoA:3-methyl-2-oxobutanoate C-acetyltransferase (thioester-hydrolysing, carboxymethyl-forming), EC 2.3.3.13, 4.1.3.12
   H2O + Acetyl-CoA + 3-Methyl-2-oxobutanoate -> CoA + H+ + 2-Isopropylmalate  (cytosol)
   Genes: D560_RS06870

5. 2-Isopropylmalate hydro-lyase, EC 4.2.1.33
   2-Isopropylmalate <-> H2O + 2-Isopropylmaleate  (cytosol)
   Genes: D560_RS14520 or D560_RS14515 or (D560_RS14520 and D560_RS14515)

6. 3-Isopropylmalate hydro-lyase, EC 4.2.1.33
   3-Isopropylmalate <-> H2O + 2-Isopropylmaleate  (cytosol)
   Genes: D560_RS14520 or D560_RS14515 or (D560_RS14520 and D560_RS14515)

7. 3-Isopropylmalate:NAD+ oxidoreductase, EC 1.1.1.85
   NAD + 3-Isopropylmalate <-> NADH + H+ + 2-isopropyl-3-oxosuccinate  (cytosol)
   Genes: D560_RS12455 and D560_RS14530

8. (R)-2,3-Dihydroxy-3-methylpentanoate hydro-lyase, EC 4.2.1.9
   2,3-Dihydroxy-3-methylvalerate -> H2O + 3MOP  (cytosol)
   Genes: D560_RS04875 and D560_RS07625

9. (R)-2,3-Dihydroxy-3-methylbutanoate:NADP+ oxidoreductase (isomerizing), EC 1.1.1.86
   NADP + 2,3-Dihydroxy-isovalerate <-> NADPH + H+ + 2-Oxo-3-hydroxyisovalerate  (cytosol)
   Genes: D560_RS15220

Genes: D560_RS06870, D560_RS15220, D560_RS13665, D560_RS14520, D560_RS14515, D560_RS12455, D560_RS14530, D560_RS04875, D560_RS07625